One subsystem of EMBL GEMs Actinomyces polynesiensis MS2, a genome-scale metabolic model of Actinomyces polynesiensis MS2: 24 reactions and 23 genes.
The model file names no subsystems; reactions are grouped by the subsystem or pathway that their identifiers have in BiGG, VMH, KEGG or MetaCyc, so a group may be only a fragment of its pathway.

- L-Aspartate + GTP + IMP → N6-(1,2-Dicarboxyethyl)-AMP + GDP + 2 H+ + Phosphate in the cytosol. Adenylosuccinate synthase (EC 6.3.4.4), encoded by WP_043534410.1.
- N6-(1,2-Dicarboxyethyl)-AMP ⇌ AMP + Fumarate in the cytosol. Adenylsuccinate lyase (EC 4.3.2.2), encoded by WP_043534838.1.
- (S)-2-[5-Amino-1-(5-phospho-D-ribosyl)imidazole-4-carboxamido]succinate ⇌ 5-Amino-1-(5-Phospho-D-ribosyl)imidazole-4-carboxamide + Fumarate in the cytosol. Adenylosuccinate lyase (EC 4.3.2.2), encoded by WP_043534838.1.
- 10-Formyltetrahydrofolate + 5-Amino-1-(5-Phospho-D-ribosyl)imidazole-4-carboxamide ⇌ 5-Formamido-1-(5-phospho-D-ribosyl)imidazole-4-carboxamide + 5,6,7,8-Tetrahydrofolate in the cytosol. Phosphoribosylaminoimidazolecarboxamide formyltransferase (EC 2.1.2.3), encoded by WP_052450375.1.
- H2O + IMP ⇌ 5-Formamido-1-(5-phospho-D-ribosyl)imidazole-4-carboxamide in the cytosol. IMP cyclohydrolase (EC 3.5.4.10), encoded by WP_052450375.1.
- 10-Formyltetrahydrofolate + N1-(5-Phospho-D-ribosyl)glycinamide ⇌ N2-Formyl-N1-(5-phospho-D-ribosyl)glycinamide + H+ + 5,6,7,8-Tetrahydrofolate in the cytosol. Phosphoribosylglycinamide formyltransferase (EC 2.1.2.2), encoded by WP_082031511.1.
- ATP + N2-Formyl-N1-(5-phospho-D-ribosyl)glycinamide + L-Glutamine + H2O → ADP + 2-(Formamido)-N1-(5-phospho-D-ribosyl)acetamidine + L-Glutamate + H+ + Phosphate in the cytosol. Phosphoribosylformylglycinamidine synthase (EC 6.3.5.3), encoded by WP_043535770.1 and WP_043535771.1.
- ATP + 2-(Formamido)-N1-(5-phospho-D-ribosyl)acetamidine → ADP + 5-amino-1-(5-phospho-D-ribosyl)imidazole + 2 H+ + Phosphate in the cytosol. Phosphoribosylaminoimidazole synthase (EC 6.3.3.1), encoded by WP_043535730.1.
- 5-amino-1-(5-phospho-D-ribosyl)imidazole + ATP + Bicarbonate → 5-phosphoribosyl-5-carboxyaminoimidazole + ADP + H+ + Phosphate in the cytosol. Phosphoribosylaminoimidazole carboxylase (EC 6.3.4.18), encoded by WP_043534910.1.
- 5-amino-1-(5-phospho-D-ribosyl)imidazole-4-carboxylate ⇌ 5-phosphoribosyl-5-carboxyaminoimidazole in the cytosol. Phosphoribosylaminoimidazole carboxylase (mutase rxn) (EC 5.4.99.18), encoded by WP_043534910.1.
- L-Aspartate + Carbamoyl phosphate → N-Carbamoyl-L-aspartate + H+ + Phosphate in the cytosol. Aspartate carbamoyltransferase (EC 2.1.3.2), encoded by WP_043535181.1.
- (S)-Dihydroorotate + H2O ⇌ N-Carbamoyl-L-aspartate + H+ in the cytosol. Dihydroorotase (EC 3.5.2.3), no gene assigned.
- ATP + L-Glutamine + H2O + UTP → ADP + CTP + L-Glutamate + 2 H+ + Phosphate in the cytosol. CTP synthase (glutamine) (EC 6.3.4.2), encoded by WP_052450607.1.
- (S)-Dihydroorotate + Ubiquinone-8 → Orotate + Ubiquinol-8 in the cytosol. Dihydoorotic acid dehydrogenase (quinone8), encoded by WP_043536604.1.
- Orotidine 5'-phosphate + Diphosphate ⇌ Orotate + 5-Phospho-alpha-D-ribose 1-diphosphate in the cytosol. Orotate phosphoribosyltransferase (EC 2.4.2.10), encoded by WP_043535829.1.
- L-Glutamine + H2O + 5-Phospho-alpha-D-ribose 1-diphosphate → L-Glutamate + Diphosphate + 5-Phospho-beta-D-ribosylamine in the cytosol. Glutamine phosphoribosyldiphosphate amidotransferase (EC 2.4.2.14), encoded by WP_043534272.1 or WP_043535739.1.
- ATP + Glycine + 5-Phospho-beta-D-ribosylamine ⇌ ADP + N1-(5-Phospho-D-ribosyl)glycinamide + H+ + Phosphate in the cytosol. Phosphoribosylglycinamide synthase (EC 6.3.4.13), encoded by WP_043535768.1.
- ATP + Formate + N1-(5-Phospho-D-ribosyl)glycinamide → ADP + N2-Formyl-N1-(5-phospho-D-ribosyl)glycinamide + H+ + Phosphate in the cytosol. GAR transformylase-T (EC 2.1.2.-), encoded by WP_082031511.1.
- (S)-Dihydroorotate + Menaquinone 8 → Menaquinol 8 + Orotate in the cytosol. Dihydroorotic acid (menaquinone-8), encoded by WP_043536604.1.
- H2O + IMP + NAD+ → H+ + NADH + Xanthosine 5'-phosphate in the cytosol. IMP dehydrogenase (EC 1.1.1.205), encoded by WP_043536279.1 or (WP_043534732.1 and WP_043536276.1 and WP_043536279.1).
- ATP + Ammonium + Xanthosine 5'-phosphate → AMP + GMP + 2 H+ + Diphosphate in the cytosol. GMP synthase (EC 6.3.5.2), encoded by WP_043534455.1 or WP_043535408.1.
- ATP + L-Glutamine + H2O + Xanthosine 5'-phosphate → AMP + L-Glutamate + GMP + 2 H+ + Diphosphate in the cytosol. GMP synthase (EC 6.3.5.2), encoded by WP_043534308.1 or WP_043534455.1 or WP_043535408.1.
- H+ + Orotidine 5'-phosphate → CO2 + UMP in the cytosol. Orotidine-5'-phosphate decarboxylase (EC 4.1.1.23), encoded by WP_082031524.1.
- 5-amino-1-(5-phospho-D-ribosyl)imidazole-4-carboxylate + L-Aspartate + ATP → (S)-2-[5-Amino-1-(5-phospho-D-ribosyl)imidazole-4-carboxamido]succinate + ADP + H+ + Phosphate in the cytosol. Phosphoribosylaminoimidazolesuccinocarboxamide synthase (EC 6.3.2.6), encoded by WP_043535769.1.

Genes: WP_043534838.1, WP_043534410.1, WP_052450375.1, WP_043534910.1, WP_043535181.1, WP_052450607.1, WP_043536604.1, WP_082031511.1, WP_043534272.1, WP_043535739.1, WP_043534455.1, WP_043535408.1, WP_043534308.1, WP_043536279.1, WP_043534732.1, WP_043536276.1, WP_082031524.1, WP_043535829.1, WP_043535768.1, WP_043535730.1, WP_043535769.1, WP_043535770.1, WP_043535771.1

Subsystem: Purine and Pyrimidine Biosynthesis